# Biosynthesis of nucleotide sugars - Maribellus comscasis
KEGG pathway mcos01250
Organism: Maribellus comscasis (Prokaryotes > Bacteria > Bacteroidota > Maribellus)
Projected from a reference pathway through KEGG orthologs, so not all of it need apply to this organism.
Class: Pathway map

ADP-LDmanHep biosynthesis, sedoheptulose-7P => ADP-LDmanHep (module M00064, complete in this genome)
1) Sedoheptulose 7-phosphate <=> D-glycero-beta-D-manno-Heptose 7-phosphate (R05645, EC 5.3.1.28). Catalysed by D-sedoheptulose 7-phosphate isomerase: GM418_05410, GM418_26155.
2) D-glycero-beta-D-manno-Heptose 7-phosphate => D-glycero-beta-D-manno-Heptose 1,7-bisphosphate. ATP + D-glycero-beta-D-manno-Heptose 7-phosphate <=> ADP + D-glycero-beta-D-manno-Heptose 1,7-bisphosphate (R05646, EC 2.7.1.167). Catalysed by D-glycero-beta-D-manno-heptose-7-phosphate kinase: GM418_06410.
3) D-glycero-beta-D-manno-Heptose 1,7-bisphosphate => D-glycero-beta-D-manno-Heptose 1-phosphate. D-glycero-beta-D-manno-Heptose 1,7-bisphosphate + H2O <=> D-glycero-beta-D-manno-Heptose 1-phosphate + Orthophosphate (R05647, EC 3.1.3.82). Catalysed by D-glycero-D-manno-heptose 1,7-bisphosphate phosphatase: gmhB (GM418_05415).
4) D-glycero-beta-D-manno-Heptose 1-phosphate => ADP-D-glycero-beta-D-manno-heptose. ATP + D-glycero-beta-D-manno-Heptose 1-phosphate <=> Diphosphate + ADP-D-glycero-beta-D-manno-heptose (R05644, EC 2.7.7.70). Catalysed by D-glycero-beta-D-manno-heptose 1-phosphate adenylyltransferase: GM418_12255.
5) ADP-D-glycero-beta-D-manno-heptose <=> ADP-L-glycero-beta-D-manno-heptose (R05176, EC 5.1.3.20). Catalysed by ADP-L-glycero-D-manno-heptose 6-epimerase: rfaD (GM418_04870).

CMP-KDO biosynthesis, ribulose-5P => CMP-KDO (module M00063, complete in this genome)
1) D-Ribulose 5-phosphate => D-Arabinose 5-phosphate. D-Arabinose 5-phosphate <=> D-Ribulose 5-phosphate (R01530, EC 5.3.1.13). Catalysed by arabinose-5-phosphate isomerase: GM418_16840.
2) D-Arabinose 5-phosphate => 3-Deoxy-D-manno-octulosonate 8-phosphate. 3-Deoxy-D-manno-octulosonate 8-phosphate + Orthophosphate <=> Phosphoenolpyruvate + D-Arabinose 5-phosphate + H2O (R03254, EC 2.5.1.55). Catalysed by 2-dehydro-3-deoxyphosphooctonate aldolase (KDO 8-P synthase): kdsA (GM418_18670).
3) 3-Deoxy-D-manno-octulosonate 8-phosphate => 3-Deoxy-D-manno-octulosonate. 3-Deoxy-D-manno-octulosonate 8-phosphate + H2O <=> 3-Deoxy-D-manno-octulosonate + Orthophosphate (R03350, EC 3.1.3.45). Catalysed by 3-deoxy-D-manno-octulosonate 8-phosphate phosphatase (KDO 8-P phosphatase): GM418_20435.
4) 3-Deoxy-D-manno-octulosonate => CMP-3-deoxy-D-manno-octulosonate. CTP + 3-Deoxy-D-manno-octulosonate <=> Diphosphate + CMP-3-deoxy-D-manno-octulosonate (R03351, EC 2.7.7.38). Catalysed by 3-deoxy-manno-octulosonate cytidylyltransferase (CMP-KDO synthetase): kdsB (GM418_07055).

dTDP-L-Rha biosynthesis, Glc-1P => dTDP-L-Rha (module M00793, complete in this genome)
1) D-Glucose 1-phosphate => dTDP-glucose. dTTP + D-Glucose 1-phosphate <=> Diphosphate + dTDP-glucose (R02328, EC 2.7.7.24). Catalysed by glucose-1-phosphate thymidylyltransferase: rfbA (GM418_17800).
2) dTDP-glucose => dTDP-4-oxo-6-deoxy-D-glucose. dTDP-glucose <=> dTDP-4-oxo-6-deoxy-D-glucose + H2O (R06513, EC 4.2.1.46). Catalysed by dTDP-glucose 4,6-dehydratase: rfbB (GM418_12675).
3) dTDP-4-oxo-6-deoxy-D-glucose <=> dTDP-4-dehydro-beta-L-rhamnose (R06514, EC 5.1.3.13). Catalysed by dTDP-4-dehydrorhamnose 3,5-epimerase: rfbC (GM418_17805).
4) dTDP-4-dehydro-beta-L-rhamnose => dTDP-L-rhamnose. dTDP-L-rhamnose + NADP+ <=> dTDP-4-dehydro-beta-L-rhamnose + NADPH + H+ (R02777, EC 1.1.1.133). Catalysed by dTDP-4-dehydrorhamnose reductase: rfbD (GM418_17810).

UDP-Glc biosynthesis, Glc => UDP-Glc (module M00549, complete in this genome)
1) alpha-D-Glucose => alpha-D-Glucose 6-phosphate. ATP + alpha-D-Glucose <=> ADP + alpha-D-Glucose 6-phosphate (R01786, EC 2.7.1.1, 2.7.1.2). Catalysed by hexokinase: GM418_07580; glucokinase: GM418_00720, GM418_09140, GM418_24950, GM418_26150.
2) alpha-D-Glucose 6-phosphate => D-Glucose 1-phosphate. D-Glucose 1-phosphate <=> alpha-D-Glucose 6-phosphate (R00959, EC 5.4.2.2). Catalysed by phosphoglucomutase: GM418_17815.
3) D-Glucose 1-phosphate => UDP-glucose. UTP + D-Glucose 1-phosphate <=> Diphosphate + UDP-glucose (R00289, EC 2.7.7.9). Catalysed by UTP--glucose-1-phosphate uridylyltransferase: galU (GM418_21695).

GDP-Man biosynthesis, Man => GDP-Man (module M01015, complete in this genome)
1) D-Mannose => D-Mannose 6-phosphate. ATP + D-Mannose <=> ADP + D-Mannose 6-phosphate (R01326, EC 2.7.1.1). Catalysed by hexokinase: GM418_07580.
2) D-Mannose 6-phosphate <=> D-Mannose 1-phosphate (R01818, EC 5.4.2.8). Catalysed by phosphomannomutase: glmM (GM418_14715).
3) D-Mannose 1-phosphate => GDP-mannose. GTP + D-Mannose 1-phosphate <=> Diphosphate + GDP-mannose (R00885, EC 2.7.7.13). Catalysed by mannose-1-phosphate guanylyltransferase: GM418_00130; mannose-1-phosphate guanylyltransferase: GM418_13270, GM418_22075.

UDP-Gal biosynthesis, Gal => UDP-Gal (module M00554, complete in this genome)
1) alpha-D-Galactose => alpha-D-Galactose 1-phosphate. ATP + alpha-D-Galactose <=> ADP + alpha-D-Galactose 1-phosphate (R01092, EC 2.7.1.6). Catalysed by galactokinase: GM418_21725.
2) alpha-D-Galactose 1-phosphate => UDP-alpha-D-galactose. UDP-glucose + alpha-D-Galactose 1-phosphate <=> D-Glucose 1-phosphate + UDP-alpha-D-galactose (R00955, EC 2.7.7.12). Catalysed by UDPglucose--hexose-1-phosphate uridylyltransferase: GM418_21720.

GDP-L-Fuc biosynthesis, GDP-Man => GDP-L-Fuc (module M01016, complete in this genome)
1) GDP-mannose => GDP-4-dehydro-6-deoxy-D-mannose. GDP-mannose <=> GDP-4-dehydro-6-deoxy-D-mannose + H2O (R00888, EC 4.2.1.47). Catalysed by GDPmannose 4,6-dehydratase: gmd (GM418_23880).
2) GDP-4-dehydro-6-deoxy-D-mannose => GDP-L-fucose. GDP-L-fucose + NADP+ <=> GDP-4-dehydro-6-deoxy-D-mannose + NADPH + H+ (R05692, EC 1.1.1.271). Catalysed by GDP-L-fucose synthase: GM418_23885.

UDP-GlcA/GalA biosynthesis, UDP-Glc => UDP-GlcA => UDP-GalA (module M00999, complete in this genome)
1) UDP-glucose => UDP-glucuronate. UDP-glucose + H2O + 2 NAD+ <=> UDP-glucuronate + 2 NADH + 2 H+ (R00286, EC 1.1.1.22). Catalysed by UDPglucose 6-dehydrogenase: GM418_19015.
2) UDP-glucuronate <=> UDP-D-galacturonate (R01385, EC 5.1.3.6). Catalysed by UDP-glucuronate 4-epimerase: GM418_20950.

GDP-L-Fuc biosynthesis, L-Fuc => GDP-L-Fuc (module M01001, complete in this genome)
1) L-Fucose => L-Fucose 1-phosphate. ATP + L-Fucose <=> ADP + L-Fucose 1-phosphate (R03161, EC 2.7.1.52). Catalysed by fucokinase / fucose-1-phosphate guanylyltransferase: fkp (GM418_23895).
2) L-Fucose 1-phosphate => GDP-L-fucose. GTP + L-Fucose 1-phosphate <=> Diphosphate + GDP-L-fucose (R01951, EC 2.7.7.30). Catalysed by fucokinase / fucose-1-phosphate guanylyltransferase: fkp.

UDP-MurNAc biosynthesis, Fru-6P => UDP-MurNAc (module M00995, partly present)
1) D-Fructose 6-phosphate => D-Glucosamine 6-phosphate. L-Glutamine + D-Fructose 6-phosphate <=> L-Glutamate + D-Glucosamine 6-phosphate (R00768, EC 2.6.1.16). Catalysed by glutamine---fructose-6-phosphate transaminase (isomerizing): glmS (GM418_04930).
2) D-Glucosamine 6-phosphate => alpha-D-Glucosamine 1-phosphate. Reaction R02060. No gene is listed for this step.
3) alpha-D-Glucosamine 1-phosphate => N-Acetyl-alpha-D-glucosamine 1-phosphate. Reaction R05332. No gene is listed for this step.
4) N-Acetyl-alpha-D-glucosamine 1-phosphate => UDP-N-acetyl-alpha-D-glucosamine. Reaction R00416. No gene is listed for this step.
5) UDP-N-acetyl-alpha-D-glucosamine => UDP-N-acetyl-3-(1-carboxyvinyl)-D-glucosamine. Phosphoenolpyruvate + UDP-N-acetyl-alpha-D-glucosamine <=> UDP-N-acetyl-3-(1-carboxyvinyl)-D-glucosamine + Orthophosphate (R00660, EC 2.5.1.7). Catalysed by UDP-N-acetylglucosamine 1-carboxyvinyltransferase: murA (GM418_04640).
6) UDP-N-acetyl-3-(1-carboxyvinyl)-D-glucosamine => UDP-N-acetylmuramate. UDP-N-acetylmuramate + NAD+ <=> UDP-N-acetyl-3-(1-carboxyvinyl)-D-glucosamine + NADH + H+ (R03191, EC 1.3.1.98). Catalysed by UDP-N-acetylmuramate dehydrogenase: murB (GM418_04735). Alternatively: UDP-N-acetylmuramate + NADP+ <=> UDP-N-acetyl-3-(1-carboxyvinyl)-D-glucosamine + NADPH + H+ (R03192, EC 1.3.1.98). Catalysed by UDP-N-acetylmuramate dehydrogenase: murB.

UDP-ManNAc3NAcA biosynthesis, UDP-GlcNAc => UDP-ManNAc3NAcA (module M01035, partly present)
1) UDP-N-acetyl-alpha-D-glucosamine => UDP-N-acetyl-2-amino-2-deoxy-D-glucuronate. UDP-N-acetyl-alpha-D-glucosamine + 2 NAD+ + H2O <=> UDP-N-acetyl-2-amino-2-deoxy-D-glucuronate + 2 NADH + 2 H+ (R00421, EC 1.1.1.136). Catalysed by UDP-N-acetyl-D-glucosamine/UDP-N-acetyl-D-galactosamine dehydrogenase: GM418_23740; UDP-N-acetyl-D-glucosamine dehydrogenase: GM418_23695.
2) UDP-N-acetyl-2-amino-2-deoxy-D-glucuronate => UDP-2-acetamido-2-deoxy-alpha-D-ribo-hex-3-uluronate. UDP-N-acetyl-2-amino-2-deoxy-D-glucuronate + NAD+ <=> UDP-2-acetamido-2-deoxy-alpha-D-ribo-hex-3-uluronate + NADH + H+ (R10140, EC 1.1.1.335). Catalysed by UDP-N-acetyl-2-amino-2-deoxyglucuronate dehydrogenase: GM418_12515, GM418_23735; UDP-N-acetyl-2-amino-2-deoxyglucuronate dehydrogenase: GM418_10500.
3) UDP-2-acetamido-2-deoxy-alpha-D-ribo-hex-3-uluronate => UDP-2-acetamido-3-amino-2,3-dideoxy-alpha-D-glucuronate. UDP-2-acetamido-2-deoxy-alpha-D-ribo-hex-3-uluronate + L-Glutamate <=> UDP-2-acetamido-3-amino-2,3-dideoxy-alpha-D-glucuronate + 2-Oxoglutarate (R10141, EC 2.6.1.98). Catalysed by UDP-2-acetamido-2-deoxy-ribo-hexuluronate aminotransferase: GM418_12505.
4) UDP-2-acetamido-3-amino-2,3-dideoxy-alpha-D-glucuronate => UDP-2,3-diacetamido-2,3-dideoxy-alpha-D-glucuronate. Acetyl-CoA + UDP-2-acetamido-3-amino-2,3-dideoxy-alpha-D-glucuronate <=> CoA + UDP-2,3-diacetamido-2,3-dideoxy-alpha-D-glucuronate (R10100, EC 2.3.1.201). Catalysed by UDP-2-acetamido-3-amino-2,3-dideoxy-glucuronate N-acetyltransferase: GM418_12510.
5) UDP-2,3-diacetamido-2,3-dideoxy-alpha-D-glucuronate => UDP-2,3-diacetamido-2,3-dideoxy-alpha-D-mannuronate. Reaction R09600. No gene is listed for this step.

GDP-DDmanHep biosynthesis, sedoheptulose-7P => GDP-DDmanHep (module M01028, partly present)
1) Sedoheptulose 7-phosphate <=> D-glycero-alpha-D-manno-Heptose 7-phosphate (R09769, EC 5.3.1.28). Catalysed by D-sedoheptulose 7-phosphate isomerase: GM418_05410, GM418_26155.
2) D-glycero-alpha-D-manno-Heptose 7-phosphate => D-glycero-alpha-D-manno-Heptose 1,7-bisphosphate. Reaction R09770. No gene is listed for this step.
3) D-glycero-alpha-D-manno-Heptose 1,7-bisphosphate => D-glycero-alpha-D-manno-Heptose 1-phosphate. D-glycero-alpha-D-manno-Heptose 1,7-bisphosphate + H2O <=> D-glycero-alpha-D-manno-Heptose 1-phosphate + Orthophosphate (R09771, EC 3.1.3.83). Catalysed by D-glycero-D-manno-heptose 1,7-bisphosphate phosphatase: gmhB.
4) D-glycero-alpha-D-manno-Heptose 1-phosphate => GDP-D-glycero-alpha-D-manno-heptose. Reaction R09772. No gene is listed for this step.

Further reactions
* D-Glucose 1-phosphate => CDP-glucose. CTP + D-Glucose 1-phosphate <=> Diphosphate + CDP-glucose (R00956, EC 2.7.7.33). Catalysed by glucose-1-phosphate cytidylyltransferase: GM418_09750, rfbF (GM418_09770).
* D-Fructose 6-phosphate <=> D-Mannose 6-phosphate. D-Mannose 6-phosphate <=> D-Fructose 6-phosphate (R00772, EC 5.3.1.8). Catalysed by mannose-6-phosphate isomerase: GM418_01355.
* UDP-N-acetyl-D-galactosamine => UDP-N-acetyl-D-galactosaminuronic acid. UDP-N-acetyl-D-galactosamine + 2 NAD+ + H2O <=> UDP-N-acetyl-D-galactosaminuronic acid + 2 NADH + 2 H+ (R06894, EC 1.1.1.-). Catalysed by UDP-N-acetyl-D-glucosamine/UDP-N-acetyl-D-galactosamine dehydrogenase: GM418_23740.
* UDP-glucuronate => UDP-D-xylose. UDP-glucuronate <=> UDP-D-xylose + CO2 (R01384, EC 4.1.1.35). Catalysed by UDP-glucuronate decarboxylase: GM418_19020.
* D-Glucuronate => D-Glucuronate 1-phosphate. ATP + D-Glucuronate <=> ADP + D-Glucuronate 1-phosphate (R01476, EC 2.7.1.43). Catalysed by glucuronokinase: GM418_21700.
* UDP-glucose <=> UDP-alpha-D-galactose (R00291, EC 5.1.3.2). Catalysed by UDP-glucose 4-epimerase: galE (GM418_12680).
* alpha-D-Glucose 6-phosphate <=> D-Fructose 6-phosphate (R13199, EC 5.3.1.9). Catalysed by glucose-6-phosphate isomerase: GM418_15925.
* D-Fructose => D-Fructose 6-phosphate. ATP + D-Fructose <=> ADP + D-Fructose 6-phosphate (R00760, EC 2.7.1.1, 2.7.1.4). Catalysed by hexokinase: GM418_07580; fructokinase: GM418_06300, GM418_15900.
* D-Glucosamine => D-Glucosamine 6-phosphate. ATP + D-Glucosamine <=> ADP + D-Glucosamine 6-phosphate (R01961, EC 2.7.1.1). Catalysed by hexokinase: GM418_07580.

Modules complete in this genome
* CMP-KDO biosynthesis, ribulose-5P => CMP-KDO (M00063)
* ADP-LDmanHep biosynthesis, sedoheptulose-7P => ADP-LDmanHep (M00064)
* UDP-Glc biosynthesis, Glc => UDP-Glc (M00549)
* UDP-Gal biosynthesis, Gal => UDP-Gal (M00554)
* dTDP-L-Rha biosynthesis, Glc-1P => dTDP-L-Rha (M00793)
* GDP-L-Fuc biosynthesis, GDP-Man => GDP-L-Fuc (M01016)
* UDP-GlcA/GalA biosynthesis, UDP-Glc => UDP-GlcA => UDP-GalA (M00999)
* GDP-Man biosynthesis, Man => GDP-Man (M01015)
* GDP-L-Fuc biosynthesis, L-Fuc => GDP-L-Fuc (M01001)
* GDP-Man biosynthesis, Fru-6P => GDP-Man (M01000)
